Urea cycle in Streptococcus agalactiae BSU442
Subsystem of AGORA2 Streptococcus agalactiae BSU442, a genome-scale metabolic model of Streptococcus agalactiae BSU442, version 2.01. It holds 5 reactions and 5 genes.

- L-Glutamate 5-semialdehyde -> 1-Pyrroline-5-carboxylate + H2O + H+ in the cytosol. L-Glutamate 5-Semialdehyde Dehydratase (Spontaneous), no gene assigned.
- L-arginine + Glycine <-> guanidinoacetic acid + Ornithine in the cytosol. Glycine Amidinotransferase, Cytosolic (EC 2.1.4.1), encoded by SAG0097_RS120050 or fsa or SAG0097_RS118795.
- Carbamoyl phosphate + Ornithine <-> L-citrulline + H+ + phosphate in the cytosol. ornithine carbamoyltransferase (EC 2.1.3.3), encoded by 1154826.3.1259_21.peg or 1154826.3.216_21.peg.
- H+ + Ornithine -> CO2 + Putrescine in the cytosol. Ornithine Decarboxylase (EC 4.1.1.17), no gene assigned.
- S-Adenosylmethioninamine + Putrescine -> 5-Methylthioadenosine + H+ + Spermidine in the cytosol. Spermidine Synthase (EC 2.5.1.16), no gene assigned.

Genes: SAG0097_RS120050, fsa, SAG0097_RS118795, 1154826.3.1259_21.peg, 1154826.3.216_21.peg